KBase model GCF_000447675.1: Valine, leucine and isoleucine degradation
Organism: Treponema pedis str. T A4
8 reactions.
The model file names no subsystems; reactions are grouped by the subsystem or pathway that their identifiers have in BiGG, VMH, KEGG or MetaCyc, so a group may be only a fragment of its pathway.

- HMG-CoA → H2O + 3-Methylglutaconyl-CoA in the cytosol. (S)-3-Hydroxy-3-methylglutaryl-CoA hydro-lyase (trans-3-methylglutaconyl-CoA-forming) (EC 4.2.1.18), no gene assigned. KEGG R02085.
- ADP + Phosphate + H+ + 3-Methylglutaconyl-CoA → ATP + H2CO3 + Dimethylacryloyl-CoA in the cytosol. 3-Methylcrotonoyl-CoA:carbon-dioxide ligase (ADP-forming) (EC 6.4.1.4), no gene assigned. KEGG R04138.
- NADH + NH3 + H+ + 4MOP → H2O + NAD + L-Leucine in the cytosol. L-leucine:NAD+ oxidoreductase(deaminating) (EC 1.4.1.9), no gene assigned. KEGG R01088.
- Acetyl-CoA + Propionyl-CoA → CoA + 2-Methylacetoacetyl-CoA in the cytosol. acetyl-CoA:propanoyl-CoA 2-C-acetyltransferase (EC 2.3.1.16, 2.3.1.9), no gene assigned. KEGG R00927.
- NADH + H+ + 2-Methylacetoacetyl-CoA → NAD + 2-methyl-3-hydroxy-butyryl-CoA in the cytosol. (2S,3S)-3-hydroxy-2-methylbutanoyl-CoA:NAD+ oxidoreductase (EC 1.1.1.178, 1.1.1.35), no gene assigned. KEGG R04203.
- 2-methyl-3-hydroxy-butyryl-CoA → H2O + Tiglyl-CoA in the cytosol. (2S,3S)-3-Hydroxy-2-methylbutanoyl-CoA hydro-liase (EC 4.2.1.17), no gene assigned. KEGG R04204.
- NADH + NH3 + H+ + 3-Methyl-2-oxobutanoate → H2O + NAD + L-Valine in the cytosol. L-Valine:NAD+ oxidoreductase(deaminating) (EC 1.4.1.-, 1.4.1.23, 1.4.1.9), no gene assigned. KEGG R01434.
- L-Glutamate + 3MOP → 2-Oxoglutarate + L-Isoleucine in the cytosol. L-Isoleucine:2-oxoglutarate aminotransferase (EC 2.6.1.42), no gene assigned. KEGG R02199.